Cysteine Metabolism in an organism or community that the file does not name
Subsystem of P3_C4 (Mvgnu/glyclact), a genome-scale metabolic model of an organism or community that the file does not name. It holds 14 reactions and 28 genes.
The model file names no subsystems; reactions are grouped by the subsystem or pathway that their identifiers have in BiGG, VMH, KEGG or MetaCyc, so a group may be only a fragment of its pathway.

1. Adenylyl-sulfate kinase (ADSK), EC 2.7.1.25
   Adenosine 5'-phosphosulfate + ATP → ADP + H+ + 3'-Phosphoadenylyl sulfate  (cytosol)
   Genes: ACBEEBDG_07103

2. Phosphoadenylyl-sulfate reductase (thioredoxin) (PAPSR), EC 1.8.4.8
   3'-Phosphoadenylyl sulfate + Reduced thioredoxin → 2 H+ + Adenosine 3',5'-bisphosphate + Sulfite + Oxidized thioredoxin  (cytosol)
   Genes: ACBEEBDG_00056 or ACBEEBDG_02767 or ACBEEBDG_02901 or ACBEEBDG_06229 or ACBEEBDG_06537 or ACBEEBDG_07105

3. Alanyl aminopeptidase (cys-gly) (AMPTASECG), EC 3.4.11.1, 3.4.11.2, 3.4.11.23, 3.4.13.-, 3.4.13.18
   Cys Gly + H2O → L-Cysteine + Glycine  (cytosol)
   Genes: ACBEEBDG_01328 or ACBEEBDG_01381 or ACBEEBDG_02836 or ACBEEBDG_03170 or ACBEEBDG_03467 or ACBEEBDG_05842 or (ACBEEBDG_04059 and ACBEEBDG_06219 and ACBEEBDG_06500 and ACBEEBDG_06898)

4. Cysteine Desulfhydrase (CYSDS), EC 4.4.1.1, 4.4.1.28, 4.4.1.8
   L-Cysteine + H2O → Hydrogen sulfide + Ammonium + Pyruvate  (cytosol)
   Genes: ACBEEBDG_01805 or ACBEEBDG_02851 or ACBEEBDG_02952

5. Cysteine synthase (CYSS), EC 2.5.1.47, 2.5.1.65
   O-Acetyl-L-serine + Hydrogen sulfide → Acetate + L-Cysteine + H+  (cytosol)
   Genes: ACBEEBDG_00478 or ACBEEBDG_06367

6. Cysteine desulfurase (CYSDSF)
   L-Cysteine ⇌ L-Alanine + Sulfur  (cytosol)
   Genes: ACBEEBDG_03170

7. Cysteine transaminase (CYSTA), EC 2.6.1.1, 2.6.1.3
   2-Oxoglutarate + L-Cysteine → L-Glutamate + Mercaptopyruvate  (cytosol)

8. 3-mercaptopyruvate sulfurtransferase (MCPST), EC 2.8.1.2
   Hydrogen cyanide + Mercaptopyruvate → H+ + Pyruvate + Thiocyanate  (cytosol)
   Genes: ACBEEBDG_00675

9. Cysteine synthase (CYSS_2), EC 2.5.1.47, 2.5.1.65
   O-Acetyl-L-serine + Hydrogen sulfide → Acetate + L-Cysteine + H+  (cytosol)
   Genes: ACBEEBDG_06863

10. D-cysteine desulfhydrase (CYSDDS), EC 4.4.1.15
   D-Cysteine + H2O → Hydrogen sulfide + Ammonium + Pyruvate  (cytosol)
   Genes: ACBEEBDG_01805

11. Serine O-acetyltransferase (SERAT), EC 2.3.1.30
   Acetyl-CoA + L-Serine ⇌ O-Acetyl-L-serine + Coenzyme A  (cytosol)
   Genes: ACBEEBDG_05362 or ACBEEBDG_06171 or ACBEEBDG_06456

12. Cysteine synthase  Thiosulfate (AHSERL4), EC 2.5.1.47, 2.5.1.49, 4.2.99.8
   O-Acetyl-L-serine + Reduced thioredoxin + Thiosulfate → Acetate + L-Cysteine + H+ + Sulfite + Oxidized thioredoxin  (cytosol)
   Genes: ACBEEBDG_06863

13. O-acetyl-L-serine sulfhydrylase (SLCYSS), EC 2.5.1.47
   O-Acetyl-L-serine + Thiosulfate → Acetate + S-Sulfo-L-cysteine  (cytosol)
   Genes: ACBEEBDG_01439 or ACBEEBDG_06863

14. S-sulfo-L-cysteine sulfite lyase (SCYSSL)
   2 Reduced glutathione + S-Sulfo-L-cysteine → L-Cysteine + Oxidized glutathione + H+ + Sulfite  (cytosol)